One subsystem of GCA_002222615.2 (dienerlab/2026_strain_course), a genome-scale metabolic model of an organism or community that the file does not name: 12 reactions and 5 genes.

1. ATP:D-fructose 6-phosphotransferase, EC 2.7.1.1, 2.7.1.2
   ATP + D-Fructose => H+ + ADP + D-fructose-6-phosphate  (cytosol)
   Genes: CP022412_2_220

2. D-glucose-6-phosphate aldose-ketose-isomerase, EC 5.3.1.9
   D-glucose-6-phosphate <=> D-fructose-6-phosphate  (cytosol)
   Genes: CP022412_2_1379 or CP022412_2_3619 or CP022412_2_736

3. beta-D-Glucose 6-phosphate ketol-isomerase, EC 5.3.1.9
   beta-D-Glucose 6-phosphate <=> D-fructose-6-phosphate  (cytosol)
   Genes: CP022412_2_1379 or CP022412_2_3619 or CP022412_2_736

4. alpha-D-Glucose 1-phosphate 1,6-phosphomutase, EC 5.4.2.2
   Glucose-1-phosphate <=> D-glucose-6-phosphate  (cytosol)
   Genes: CP022412_2_3144

5. alpha-D-Glucose 6-phosphate ketol-isomerase, EC 5.3.1.9
   D-glucose-6-phosphate <=> beta-D-Glucose 6-phosphate  (cytosol)
   Genes: CP022412_2_1379 or CP022412_2_3619 or CP022412_2_736

6. alpha-D-glucose 1,6-phosphomutase, EC 5.4.2.2
   Glucose-1-phosphate <=> beta-D-Glucose 6-phosphate  (cytosol)
   Genes: CP022412_2_3144

7. D-Ribose 1,5-phosphomutase, EC 5.4.2.2
   Ribose 1-phosphate <=> ribose-5-phosphate  (cytosol)
   Genes: CP022412_2_3144

8. alpha-D-Hexose 1-phosphate 1,6-phosphomutase, EC 5.4.2.2
   alpha-D-Hexose 1-phosphate <=> alpha-D-Hexose 6-phosphate  (cytosol)
   Genes: CP022412_2_3144

9. ATP:D-fructose 6-phosphotransferase, EC 2.7.1.1, 2.7.1.2
   ATP + D-Fructose => H+ + ADP + 6-O-phosphonato-beta-D-fructofuranose  (cytosol)
   Genes: CP022412_2_220

10. alpha-D-Glucose 6-phosphate ketol-isomerase, EC 5.3.1.9
   6-O-phosphonato-alpha-D-glucopyranose <=> 6-O-phosphonato-beta-D-fructofuranose  (cytosol)
   Genes: CP022412_2_1379 or CP022412_2_3619 or CP022412_2_736

11. D-Ribose 1,5-phosphomutase, EC 5.4.2.2
   Ribose 1-phosphate <=> alpha-D-Ribose 5-phosphate  (cytosol)
   Genes: CP022412_2_3144

12. ATP:D-fructose 6-phosphotransferase, EC 2.7.1.1, 2.7.1.2
   ATP + FRUCTOSE => H+ + ADP + 6-O-phosphonato-beta-D-fructofuranose  (cytosol)
   Genes: CP022412_2_220

Subsystem: sucrose degradation II (sucrose synthase)